Drug metabolism - other enzymes in Wolinella succinogenes DSM 1740
Subsystem of 273121.8 (emmamglass/PATHGENN), a genome-scale metabolic model of Wolinella succinogenes DSM 1740. It holds 3 reactions and 3 genes.
The model file names no subsystems; reactions are grouped by the subsystem or pathway that their identifiers have in BiGG, VMH, KEGG or MetaCyc, so a group may be only a fragment of its pathway.
Identifiers like dau:Daud_2046 are KEGG genes, often of other species, which seem to stand in for this genome's matching genes.

1. 5'-deoxy-5-fluorocytidine aminohydrolase, EC 3.5.4.5
   5'-Deoxy-5-fluorocytidine + H2O + H+ <=> Doxifluridine + NH3  (cytosol)
   Genes: dau:Daud_2046

2. 6-thioinosine 5'-monophosphate:NAD+ oxidoreductase, EC 1.1.1.205
   6-Thioinosine 5'-monophosphate + H2O + NAD <=> 6-Thioxanthine 5'-monophosphate + NADH + H+  (cytosol)
   Genes: wsu:WS1895

3. 6-Thioxanthine 5'-Monophosphate:L-Glutamine Amido-Ligase (Amp-Forming), EC 6.3.5.2
   6-Thioxanthine 5'-monophosphate + H2O + ATP + L-Glutamine <=> 6-Thioguanosine monophosphate + PPi + AMP + L-Glutamate + 3 H+  (cytosol)
   Genes: wsu:WS1603

Genes: dau:Daud_2046, wsu:WS1603, wsu:WS1895